Glutathione metabolism in Streptococcus mutans TCI 153
Subsystem of AGORA2 Streptococcus mutans TCI 153, a genome-scale metabolic model of Streptococcus mutans TCI 153, version 2.01. It holds 5 reactions and 8 genes.

- L-cysteinylglycine + H2O -> L-cysteine + Glycine in the cytosol. Alanyl Aminopeptidase (Cys-Gly) (EC 3.4.11.1, 3.4.11.2, 3.4.11.23, 3.4.13.-, 3.4.13.18), encoded by (WP_002262966.1 or K7M_RS0107030) or K7M_RS0108300 or K7M_RS0108830. Rhea 28786; KEGG R00899; MetaNetX MNXR95828.
- ATP + L-cysteine + L-glutamate -> ADP + gamma-L-Glutamyl-L-cysteine + H+ + phosphate in the cytosol. Gamma-Glutamylcysteine Synthetase (EC 6.3.2.2), encoded by K7M_RS0101155. Rhea 13288; KEGG R00894; MetaNetX MNXR100074.
- ATP + gamma-L-Glutamyl-L-cysteine + Glycine -> ADP + Reduced glutathione + H+ + phosphate in the cytosol. Glutathione Synthetase (EC 6.3.2.3), encoded by K7M_RS0101155. Rhea 13560; KEGG R00497; MetaNetX MNXR100450.
- 2 Reduced glutathione + NADP+ <-> Oxidized glutathione + H+ + NADPH in the cytosol. glutathione disulfide reductase (EC 1.8.1.7), encoded by WP_002263597.1 or K7M_RS0103785. MetaNetX MNXR2826.
- N1,N8-Bis(glutathionyl)spermidine + Hydroperoxide <-> H2O + ROH + Trypanothione disulfide in the cytosol. trypanothione:hydroperoxide oxidoreductase, encoded by ahpC [WP_002263620.1].

Genes: WP_002262966.1, K7M_RS0107030, K7M_RS0108300, K7M_RS0108830, K7M_RS0101155, WP_002263597.1, K7M_RS0103785, ahpC